De Novo Triacylglycerol Biosynthesis TG(18:4(6Z,9Z,12Z,15Z)/22:5(7Z,10Z,13Z,16Z,19Z)/20:5(5Z,8Z,11Z,14Z,17Z)) (SMP0158036, PW159705)

Organism: Bos taurus
Category: Metabolite Pathway / Metabolic
Propagated by homology from SMP0025895

Summary:
A triglyceride (TG, triacylglycerol, TAG, or triacylglyceride) is an ester derived from glycerol and three fatty acids. Triglycerides are the main constituents of body fat in humans and other animals, as well as vegetable fat. They are also present in the blood to enable the bidirectional transference of adipose fat and blood glucose from the liver, and are a major component of human skin oils. (Wikipedia) De novo biosynthesis of triglycerides is also known as the phosphatidic acid pathway, and it is mainly associated with the liver and adipose tissue. All membrane-localized enzymes are coloured dark green in the image. First, dihydroxyacetone phosphate (or glycerone phosphate) from glycolysis is used by the cytosolic enzyme glycerol-3-phosphate dehydrogenase [NAD(+)] to synthesize sn-glycerol 3-phosphate. Second, the mitochondrial outer membrane enzyme glycerol-3-phosphate acyltransferase esterifies an acyl-group to the sn-1 position of sn-glycerol 3-phosphate to form 1-acyl-sn-glycerol 3-phosphate (lysophosphatidic acid or LPA). The next three steps are localized to the endoplasmic reticulum membrane. The enzyme 1-acyl-sn-glycerol-3-phosphate acyltransferase converts LPA into phosphatidic acid (1,2-diacyl-sn-glycerol 3-phosphate) by esterifying an acyl-group to the sn-2 position of the glycerol backbone. Next, magnesium-dependent phosphatidate phosphatase catalyzes the conversion of phosphatidic acid into diacylglycerol. Last, the enzyme diacylglycerol O-acyltransferase synthesizes triacylglycerol from diacylglycerol and a fatty acyl-CoA.

Reactions among these elements:
1. Dihydroxyacetone phosphate + NADH => Glycerol 3-phosphate + NAD; catalyst: Glycerol-3-phosphate dehydrogenase [NAD(+)], cytoplasmic (GPD1)
2. Stearidonoyl-CoA + Glycerol 3-phosphate => Coenzyme A + LysoPA(18:4(6Z,9Z,12Z,15Z)/0:0); catalyst: Glycerol-3-phosphate acyltransferase (GNPAT)
3. LysoPA(18:4(6Z,9Z,12Z,15Z)/0:0) + Clupanodonoyl-CoA => Coenzyme A + PA(18:4(6Z,9Z,12Z,15Z)/22:5(7Z,10Z,13Z,16Z,19Z)); catalyst: 1-Acyl-sn-glycerol-3-phosphate acyltransferase (AGPAT1)
4. PA(18:4(6Z,9Z,12Z,15Z)/22:5(7Z,10Z,13Z,16Z,19Z)) + Water => DG(18:4(6Z,9Z,12Z,15Z)/22:5(7Z,10Z,13Z,16Z,19Z)/0:0) + Phosphate; catalyst: Phosphatidate phosphatase
5. DG(18:4(6Z,9Z,12Z,15Z)/22:5(7Z,10Z,13Z,16Z,19Z)/0:0) + Eicosapentaenoyl-CoA => TG(18:4(6Z,9Z,12Z,15Z)/22:5(7Z,10Z,13Z,16Z,19Z)/20:5(5Z,8Z,11Z,14Z,17Z)) + Coenzyme A; catalyst: Diacylglycerol O-acyltransferase

Proteins:
Glycerol-3-phosphate dehydrogenase [NAD(+)], cytoplasmic (GPD1, Q5EA88)

Metabolites:
Clupanodonoyl-CoA; Coenzyme A; DG(18:4(6Z,9Z,12Z,15Z)/22:5(7Z,10Z,13Z,16Z,19Z)/0:0); Dihydroxyacetone phosphate; Eicosapentaenoyl-CoA; Glycerol 3-phosphate; Hydrogen Ion; LysoPA(18:4(6Z,9Z,12Z,15Z)/0:0); NAD; NADH; PA(18:4(6Z,9Z,12Z,15Z)/22:5(7Z,10Z,13Z,16Z,19Z)); Phosphate; Stearidonoyl-CoA; TG(18:4(6Z,9Z,12Z,15Z)/22:5(7Z,10Z,13Z,16Z,19Z)/20:5(5Z,8Z,11Z,14Z,17Z)); Water

References:
PMID 16305752, PMID 16276094, PMID 11860120, PMID 19393038, PMID 11827942, PMID 12077321